pyruvate fermentation to butanoate in an organism or community that the file does not name
Subsystem of Model Exported from COBRA Toolbox (duartetorreserick/Genome-scale_metabolic_reconstruction), a genome-scale metabolic model of an organism or community that the file does not name. It holds 3 reactions and 6 genes.
The model file names no subsystems; reactions are grouped by the subsystem or pathway that their identifiers have in BiGG, VMH, KEGG or MetaCyc, so a group may be only a fragment of its pathway.

- (S)-3-hydroxybutanoyl-CoA <-> H2O + crotonyl-CoA in the cytosol. (S)-3-Hydroxybutanoyl-CoA hydro-lyase (EC 4.2.1.150), encoded by G_PHVUL.003G115100 [PHVUL.003G115100] or G_PHVUL.004G164800 [PHVUL.004G164800] or G_PHVUL.003G096500 [PHVUL.003G096500] or G_PHVUL.003G096400 [PHVUL.003G096400].
- 2 NADH + crotonyl-CoA + 2 an oxidized ferredoxin [iron-sulfur] cluster -> 2 NAD+ + 2 a reduced ferredoxin [iron-sulfur] cluster + butanoyl-CoA in the cytosol. RXN-16834 (EC 1.3.1.109), encoded by G_PHVUL.011G139475 [PHVUL.011G139475].
- NAD+ + (S)-3-hydroxybutanoyl-CoA <-> H+ + acetoacetyl-CoA + NADH in the cytosol. (S)-3-Hydroxybutanoyl-CoA:NAD+ oxidoreductase (EC 1.1.1.35), encoded by G_PHVUL.011G160900 [PHVUL.011G160900] or G_PHVUL.004G164800 [PHVUL.004G164800] or G_PHVUL.003G096500 [PHVUL.003G096500] or G_PHVUL.003G096400 [PHVUL.003G096400].

Genes: G_PHVUL.003G115100, G_PHVUL.004G164800, G_PHVUL.003G096500, G_PHVUL.003G096400, G_PHVUL.011G139475, G_PHVUL.011G160900